One subsystem of AGORA2 Bacillus subtilis QB928, a genome-scale metabolic model of Bacillus subtilis QB928, version 2.01: 26 reactions and 22 genes.

1. Deoxyribokinase, EC 2.7.1.15
   ATP + 2-deoxy-D-ribose -> 2-deoxy-D-ribose 5-phosphate(2-) + ADP + proton  (cytosol)
   Genes: B657_RS19025

2. 2-Deoxy-D-ribose-5-phosphate acetaldehyde-lyase, EC 4.1.2.4
   2-deoxy-D-ribose 5-phosphate(2-) <-> Acetaldehyde + Glyceraldehyde 3-phosphate  (cytosol)
   Genes: B657_RS20845

3. 2-dehydro-3-deoxy-D-gluconate-6-phosphate, EC 4.1.2.14
   2-Dehydro-3-deoxy-D-gluconate 6-phosphate <-> Glyceraldehyde 3-phosphate + Pyruvate  (cytosol)
   Genes: B657_RS12030 and B657_RS12030

4. Transaldolase, EC 2.2.1.2
   Glyceraldehyde 3-phosphate + Sedoheptulose 7-phosphate <-> D-Erythrose 4-phosphate + D-Fructose 6-phosphate  (cytosol)
   Genes: B657_RS19645

5. Sedoheptulose 1,7-bisphosphate D-glyceraldehyde-3-phosphate-lyase, EC 4.1.2.13
   Sedoheptulose 1,7-bisphosphate <-> Dihydroxyacetone phosphate + D-Erythrose 4-phosphate  (cytosol)
   Genes: B657_RS19650

6. Transketolase, EC 2.2.1.1
   D-Erythrose 4-phosphate + D-xylulose 5-phosphate(2-) <-> D-Fructose 6-phosphate + Glyceraldehyde 3-phosphate  (cytosol)
   Genes: B657_RS09750

7. Transketolase, EC 2.2.1.1
   alpha-D-Ribose 5-phosphate + D-xylulose 5-phosphate(2-) <-> Glyceraldehyde 3-phosphate + Sedoheptulose 7-phosphate  (cytosol)
   Genes: B657_RS09750

8. ATPSedoheptulose 7-phosphate 1-phosphotransferase, EC 2.7.1.11
   ATP + Sedoheptulose 7-phosphate -> ADP + proton + Sedoheptulose 1,7-bisphosphate  (cytosol)
   Genes: B657_RS15410

9. 2-Deoxy-D-Ribose 1-Phosphate 1, 5-Phosphomutase Ec:5.4.2.7
   2-Deoxy-D-ribose 1-phosphate <-> 2-deoxy-D-ribose 5-phosphate(2-)  (cytosol)
   Genes: B657_RS12750

10. beta-D-Glucose-6-phosphateNADP+ 1-oxoreductase, EC 1.1.1.49
   beta-D-glucose 6-phosphate + Nicotinamide adenine dinucleotide phosphate <-> 6-phospho-D-glucono-1,5-lactone + proton + Nicotinamide adenine dinucleotide phosphate - reduced  (cytosol)
   Genes: B657_RS12935

11. 6-Phosphogluconolactonase, EC 3.1.1.31
   6-phospho-D-glucono-1,5-lactone + Water -> 6-Phospho-D-gluconate + proton  (cytosol)
   Genes: B657_RS07160

12. Phosphogluconate Dehydrogenase, EC 1.1.1.351, 1.1.1.44
   6-Phospho-D-gluconate + Nicotinamide adenine dinucleotide phosphate -> Carbon dioxide + Nicotinamide adenine dinucleotide phosphate - reduced + D-ribulose 5-phosphate(2-)  (cytosol)
   Genes: B657_RS12940 or B657_RS21180 or B657_RS13920

13. Ribulose 5-Phosphate 3-Epimerase, EC 5.1.3.1
   D-ribulose 5-phosphate(2-) <-> D-xylulose 5-phosphate(2-)  (cytosol)
   Genes: B657_RS08650

14. Ribose-5-Phosphate Isomerase, EC 5.3.1.6
   alpha-D-Ribose 5-phosphate <-> D-ribulose 5-phosphate(2-)  (cytosol)
   Genes: B657_RS19545

15. phosphogluconate dehydrogenase, NAD-dependent
   6-Phospho-D-gluconate + Nicotinamide adenine dinucleotide -> Carbon dioxide + Nicotinamide adenine dinucleotide - reduced + D-ribulose 5-phosphate(2-)  (cytosol)
   Genes: B657_RS12940 or B657_RS13920 or B657_RS21180

16. glucose 6-phosphate dehydrogenase
   D-Glucose 6-phosphate + Nicotinamide adenine dinucleotide phosphate -> 6-phospho-D-glucono-1,5-lactone + proton + Nicotinamide adenine dinucleotide phosphate - reduced  (cytosol)
   Genes: B657_RS12935

17. beta-D-Glucose:NAD+ 1-oxoreductase, EC 1.1.1.47
   beta D-glucose + Nicotinamide adenine dinucleotide <-> Gluconolactone + proton + Nicotinamide adenine dinucleotide - reduced  (cytosol)
   Genes: B657_RS01710 or B657_RS02290

18. D-Glucono-1,5-lactone lactonohydrolase, EC 3.1.1.17
   Gluconolactone + Water <-> D-gluconate + proton  (cytosol)
   Genes: B657_RS17615

19. gluconokinase, EC 2.7.1.12
   ATP + D-gluconate -> 6-Phospho-D-gluconate + ADP + proton  (cytosol)
   Genes: B657_RS21170

20. beta-D-Glucose:NADP+ 1-oxoreductase, EC 1.1.1.47
   beta D-glucose + Nicotinamide adenine dinucleotide phosphate <-> Gluconolactone + proton + Nicotinamide adenine dinucleotide phosphate - reduced  (cytosol)
   Genes: B657_RS01710 or B657_RS02290

21. Phosphopentomutase, EC 5.4.2.-, 5.4.2.2, 5.4.2.7
   alpha-D-Ribose 1-phosphate <-> alpha-D-Ribose 5-phosphate  (cytosol)
   Genes: B657_RS12750

22. Phosphoribosylpyrophosphate Synthetase, EC 2.7.6.1
   ATP + alpha-D-Ribose 5-phosphate <-> AMP + proton + 5-Phospho-alpha-D-ribose 1-diphosphate  (cytosol)
   Genes: B657_RS00335

23. Ribokinase, EC 2.7.1.15
   ATP + D-ribose -> ADP + proton + alpha-D-Ribose 5-phosphate  (cytosol)
   Genes: B657_RS19025

24. D-Ribulokinase, EC 2.7.1.47
   ATP + D-ribulose -> ADP + proton + D-ribulose 5-phosphate(2-)  (cytosol)
   Genes: B657_RS15210

25. L-ribulokinase (L-ribulose), EC 2.7.1.16
   ATP + L-Ribulose -> ADP + proton + L-Ribulose 5-phosphate  (cytosol)
   Genes: B657_RS15210

26. Xylulokinase, EC 2.7.1.17
   ATP + D-xylulose -> ADP + proton + D-xylulose 5-phosphate(2-)  (cytosol)
   Genes: B657_RS09585

Subsystem: Pentose phosphate pathway